One subsystem of B_longum_NCC2705 (cumbof/muODE), a genome-scale metabolic model of an organism or community that the file does not name: 13 reactions and 9 genes.

1. glutamate racemase, EC 5.1.1.3
   L-Glutamate <-> D-Glutamate  (cytosol)
   Genes: NC_004307_2_86

2. UDP-N-acetylmuramoyl-L-alanine:D-glutamate ligase(ADP-forming), EC 6.3.2.9
   ATP + D-Glutamate + UDP-N-acetylmuramoyl-L-alanine -> H+ + ADP + Phosphate + UDP-N-acetylmuramoyl-L-alanyl-D-glutamate  (cytosol)
   Genes: NC_004307_2_162

3. Phosphoenolpyruvate:UDP-N-acetyl-D-glucosamine 1-carboxyvinyl-transferase, EC 2.5.1.7
   Phosphoenolpyruvate + UDP-N-acetylglucosamine -> Phosphate + UDP-N-acetylglucosamine enolpyruvate  (cytosol)
   Genes: NC_004307_2_1523

4. UDP-N-acetylmuramate:NADP+ oxidoreductase, EC 1.3.1.98
   H+ + NADH + UDP-N-acetylglucosamine enolpyruvate -> NAD + UDP-MurNAc  (cytosol)
   Genes: NC_004307_2_1584

5. UDP-N-acetylmuramate:L-alanine ligase (ADP-forming), EC 6.3.2.8
   ATP + L-Alanine + UDP-MurNAc -> H+ + ADP + Phosphate + UDP-N-acetylmuramoyl-L-alanine  (cytosol)
   Genes: NC_004307_2_165

6. UDP-N-acetylmuramate:NADP+ oxidoreductase, EC 1.3.1.98
   H+ + NADPH + UDP-N-acetylglucosamine enolpyruvate -> NADP + UDP-MurNAc  (cytosol)
   Genes: NC_004307_2_1584

7. D-AlanineD-Alanine ligase (ADP-forming), EC 6.3.2.4
   ATP + 2 D-Alanine -> H+ + ADP + Phosphate + Ala-Ala  (cytosol)
   Genes: NC_004307_2_1068

8. UDP-N-acetylmuramoyl-L-alanyl-D-glutamyl-L-lysine:alanyl-D-alanine ligase (ADP-forming), EC 6.3.2.10
   ATP + Ala-Ala + UDP-N-acetylmuramoyl-L-alanyl-D-glutamyl-L-lysine -> H+ + ADP + Phosphate + UDP-N-acetylmuramoyl-L-alanyl-D-glutamyl-L-lysyl-D-alanyl-D-alanine  (cytosol)
   Genes: NC_004307_2_160

9. UDP-N-acetylmuramoyl-L-alanyl-D-glutamyl-meso-2,6-diaminoheptanedioate:D-alanyl-D-alanine ligase(ADP-forming), EC 6.3.2.10
   ATP + Ala-Ala + UDP-N-acetylmuramoyl-L-alanyl-D-gamma-glutamyl-meso-2-6-diaminopimelate -> H+ + ADP + Phosphate + UDP-N-acetylmuramoyl-L-alanyl-D-glutamyl-6-carboxy-L-lysyl-D-alanyl- D-alanine  (cytosol)
   Genes: NC_004307_2_160

10. UDP-N-acetylmuramoyl-L-alanyl-gamma-D-glutamyl-meso-2,6-diaminopimeloyl-D-alanyl-D-alanine:undecaprenyl-phosphate phospho-N-acetylmuramoyl-pentapeptide-transferase, EC 2.7.8.13
   UDP-N-acetylmuramoyl-L-alanyl-D-glutamyl-6-carboxy-L-lysyl-D-alanyl- D-alanine + Undecaprenylphosphate <-> UMP + Undecaprenyl-diphospho-N-acetylmuramoyl-L-alanyl-D-glutamyl-meso-2-6-diaminopimeloyl-D-alanyl-D-alanine  (cytosol)
   Genes: NC_004307_2_161

11. UDPMurAc(oyl-L-Ala-D-gamma-Glu-L-Lys-D-Ala-D-Ala):undecaprenyl-phosphate phospho-N-acetylmuramoyl-pentapeptide-transferase, EC 2.7.8.13
   UDPMurAc(oyl-L-Ala-D-gamma-Glu-L-Lys-D-Ala-D-Ala) + Undecaprenylphosphate <-> UMP + MurAc(oyl-L-Ala-D-gamma-Glu-L-Lys-D-Ala-D-Ala)-diphospho- undecaprenol  (cytosol)
   Genes: NC_004307_2_161

12. UDP-N-acetyl-D-glucosamine:N-acetyl-alpha-D-muramyl(oyl-L-Ala-gamma-D-Glu-L-Lys-D-Ala-D-Ala)-diphosphoundecaprenol 4-beta-N-acetylglucosaminlytransferase, EC 2.4.1.227
   UDP-N-acetylglucosamine + MurAc(oyl-L-Ala-D-gamma-Glu-L-Lys-D-Ala-D-Ala)-diphospho- undecaprenol <-> UDP + Undecaprenyl-diphospho-N-acetylmuramoyl-(N-acetylglucosamine)-L-alanyl-gamma-D-glutamyl-L-lysyl-D-alanyl-D-alanine  (cytosol)
   Genes: NC_004307_2_164

13. UDP-N-acetyl-D-glucosamine:undecaprenyl-diphospho-N-acetylmuramoyl-L-alanyl-gamma-D-glutamyl-meso-2,6-diaminopimeloyl-D-alanyl-D-alanine 4-beta-N-acetylglucosaminlytransferase, EC 2.4.1.227
   UDP-N-acetylglucosamine + Undecaprenyl-diphospho-N-acetylmuramoyl-L-alanyl-D-glutamyl-meso-2-6-diaminopimeloyl-D-alanyl-D-alanine <-> UDP + Undecaprenyl-diphospho-N-acetylmuramoyl--N-acetylglucosamine-L-ala-D-glu-meso-2-6-diaminopimeloyl-D-ala-D-ala  (cytosol)
   Genes: NC_004307_2_164

Genes: NC_004307_2_86, NC_004307_2_1523, NC_004307_2_1068, NC_004307_2_162, NC_004307_2_1584, NC_004307_2_165, NC_004307_2_160, NC_004307_2_164, NC_004307_2_161

Subsystem: PEPTIDOGLYCANSYN-PWY2